Vitamin B12 metabolism in Bacteroides finegoldii DSM 17565
Subsystem of AGORA 1.03 Bacteroides finegoldii DSM 17565, a genome-scale metabolic model of Bacteroides finegoldii DSM 17565. It holds 3 reactions and 1 gene.

1. Cobinamide adenyltransferase, EC 2.5.1.17
   ATP + Cobinamide + proton <=> Adenosyl cobinamide + triphosphate(5-)  (cytosol)
   Genes: 483215.6.peg.2919

2. cob(I)alamin adenosyltransferase, EC 2.5.1.17
   ATP + Cob(I)alamin + proton <=> Adenosylcobalamin + triphosphate(5-)  (cytosol)
   Genes: 483215.6.peg.2919

3. cob(I)yrinic acid a,c-diamide adenosyltransferase, EC 2.5.1.17
   ATP + Cob(I)yrinate a,c diamide + proton => Adenosyl cobyrinate diamide + triphosphate(5-)  (cytosol)
   Genes: 483215.6.peg.2919